One subsystem of GFM_TBepimetabat3256_SEED_model (celawson87/reverseEcology), a genome-scale metabolic model of an organism or community that the file does not name: 3 reactions and 2 genes.
The model file names no subsystems; reactions are grouped by the subsystem or pathway that their identifiers have in BiGG, VMH, KEGG or MetaCyc, so a group may be only a fragment of its pathway.

1. Undecaprenyl-diphospho-N-acetylmuramoyl-(N-acetylglucosamine)-, EC 6.3.1.2
   ATP + NH3 + Undecaprenyl-diphospho-N-acetylmuramoyl-(N-acetylglucosamine)-L-alanyl-gamma-D-glutamyl-L-lysyl-D-alanyl-D-alanine => H+ + Phosphate + Undecaprenyl-diphospho-N-acetylmuramoyl-(N-acetylglucosamine)-L-alanyl-D-isoglutaminyl-L-lysyl-D-alanyl-D-alanine + ADP  (cytosol_0)
   Genes: kb|g.236059.CDS.879

2. UDPMurAc(oyl-L-Ala-D-gamma-Glu-L-Lys-D-Ala-D-Ala):undecaprenyl-, EC 2.7.8.13
   UDP-N-acetylmuramoyl-L-alanyl-D-glutamyl-6-carboxy-L-lysyl-D-alanyl- D-alanine + Undecaprenylphosphate <=> Undecaprenyl-diphospho-N-acetylmuramoyl-L-alanyl-D-glutamyl-meso-2-6-diaminopimeloyl-D-alanyl-D-alanine + UMP  (cytosol_0)
   Genes: kb|g.236059.CDS.1031

3. UDPMurAc(oyl-L-Ala-D-gamma-Glu-L-Lys-D-Ala-D-Ala):undecaprenyl-, EC 2.7.8.13
   UDPMurAc(oyl-L-Ala-D-gamma-Glu-L-Lys-D-Ala-D-Ala) + Undecaprenylphosphate <=> UMP + MurAc(oyl-L-Ala-D-gamma-Glu-L-Lys-D-Ala-D-Ala)-diphospho- undecaprenol  (cytosol_0)
   Genes: kb|g.236059.CDS.1031

Subsystem: Peptidoglycan biosynthesis